Biotin metabolism in Vibrio campbellii HY01
Subsystem of AGORA2 Vibrio campbellii HY01, a genome-scale metabolic model of Vibrio campbellii HY01, version 2.01. It holds 7 reactions and 7 genes.

reaction | equation | compartment | EC | gene rule | PMID
8-amino-7-oxononanoate synthase | L-alanine + H+ + Pimeloyl-CoA ⇌ 8-Amino-7-oxononanoate + CO2 + CoA | cytosol | 2.3.1.47 | Vibrio_campbellii_HY01__.RAST.CDS.4955 | -
adenosylmethionine-8-amino-7-oxononanoate transaminase | 8-Amino-7-oxononanoate + S-Adenosyl-L-methionine ⇌ S-Adenosyl-4-methylthio-2-oxobutanoate + 7,8-Diaminononanoate | cytosol | 2.6.1.62 | Vibrio_campbellii_HY01__.RAST.CDS.4953 | -
dethiobiotin synthase | ATP + CO2 + 7,8-Diaminononanoate → ADP + Dethiobiotin + 3 H+ + phosphate | cytosol | 6.3.3.3 | Vibrio_campbellii_HY01__.RAST.CDS.4815 | -
Biotin synthase | S-Adenosyl-L-methionine + Dethiobiotin + Sulfur → Biotin + 5-Deoxyadenosine + H+ + L-methionine | cytosol | 2.8.1.6 | Vibrio_campbellii_HY01__.RAST.CDS.4954 | -
Biotin sulfoxide reductase | d-biotin d-sulfoxide + H+ + NADH → Biotin + H2O + NAD+ | cytosol | 1.-.-.- | Vibrio_campbellii_HY01__.RAST.CDS.3177 | -
Biotin sulfoxide reductase | d-biotin d-sulfoxide + H+ + NADPH → Biotin + H2O + NADP+ | cytosol | 1.-.-.- | Vibrio_campbellii_HY01__.RAST.CDS.3177 | -
biotin-carboxyl-carrier-protein:carbon-dioxide ligase (ADP-forming) | Holocarboxylase (biotin covalent bound to Lys residue of apoC) + ATP + Bicarbonate → ADP + Carboxybiotin-carboxyl-carrier protein + H+ + phosphate | cytosol | - | Vibrio_campbellii_HY01__.RAST.CDS.2875 and unknown genes and Vibrio_campbellii_HY01__.RAST.CDS.2902 | -